Synthesis and degradation of ketone bodies in Mycolicibacterium iranicum
Subsystem of 912594.4 (emmamglass/ProbioticsAndWomensHealth), a genome-scale metabolic model of Mycolicibacterium iranicum. It holds 3 reactions and 5 genes.
The model file names no subsystems; reactions are grouped by the subsystem or pathway that their identifiers have in BiGG, VMH, KEGG or MetaCyc, so a group may be only a fragment of its pathway.
The model names genes by KEGG entries, such as mgi:Mflv_1472. These are probably homologs, not this organism's own genes.

1. 3-Hydroxybutanoate:Nad+ Oxidoreductase, Glyoxysome (rxn34633_c), EC 1.1.1.30
   (R)-3-Hydroxybutanoate + NAD <-> NADH + H+ + Acetoacetate  (cytosol)
   Genes: mgi:Mflv_1472

2. Hydroxymethylglutaryl Coa Synthase, Mitochondrial (rxn30395_c), EC 2.3.3.10, 4.1.3.5
   H2O + Acetyl-CoA + Acetoacetyl-CoA -> HMG-CoA + CoA + H+  (cytosol)
   Genes: pasa:BAOM_2188 or abai:IMCC26256_111793 or hah:Halar_3555

3. Hydroxymethylglutaryl Coenzyme A Lyase (rxn27937_c), EC 4.1.3.4
   HMG-CoA -> Acetyl-CoA + Acetoacetate  (cytosol)
   Genes: mauu:NCTC10437_01701

Genes: pasa:BAOM_2188, abai:IMCC26256_111793, hah:Halar_3555, mgi:Mflv_1472, mauu:NCTC10437_01701